fatty acid salvage in an organism or community that the file does not name
Subsystem of filtered-Reactions.tbl (DriesClose/Validation-PaRMMoSaHN), a genome-scale metabolic model of an organism or community that the file does not name. It holds 19 reactions and 1 gene.

- CoA + 3-Oxoadipyl-CoA → Acetyl-CoA + Succinyl-CoA in the cytosol. Succinyl-CoA:acetyl-CoA C-acyltransferase (EC 2.3.1.9, 2.3.1.16), encoded by OCPOBL_18985. KEGG R00829; MetaNetX MNXR94967.
- Acetyl-CoA + Propionyl-CoA ⇌ CoA + 2-Methylacetoacetyl-CoA in the cytosol. acetyl-CoA:propanoyl-CoA 2-C-acetyltransferase (EC 2.3.1.9, 2.3.1.16), encoded by OCPOBL_18985. KEGG R00927; MetaNetX MNXR95195.
- Acetyl-CoA + Butyryl-CoA ⇌ CoA + 3-Oxohexanoyl-CoA in the cytosol. butanoyl-CoA:acetyl-CoA C-butanoyltransferase (EC 2.3.1.9, 2.3.1.16), encoded by OCPOBL_18985. KEGG R01177; MetaNetX MNXR95196.
- Acetyl-CoA + Octanoyl-CoA ⇌ CoA + 3-Oxodecanoyl-CoA in the cytosol. Octanoyl-CoA:acetyl-CoA C-acyltransferase (EC 2.3.1.9, 2.3.1.16), encoded by OCPOBL_18985. KEGG R03778; MetaNetX MNXR95198.
- Acetyl-CoA + Myristoyl-CoA ⇌ CoA + 3-Oxopalmitoyl-CoA in the cytosol. myristoyl-CoA:acetylCoA C-myristoyltransferase (EC 2.3.1.9, 2.3.1.16), encoded by OCPOBL_18985. KEGG R03991; MetaNetX MNXR95203.
- Acetyl-CoA + Decanoyl-CoA ⇌ CoA + 3-Oxododecanoyl-CoA in the cytosol. Decanoyl-CoA:acetyl-CoA C-acyltransferase (EC 2.3.1.9, 2.3.1.16), encoded by OCPOBL_18985. KEGG R04742; MetaNetX MNXR95200.
- Acetyl-CoA + Hexanoyl-CoA ⇌ CoA + 3-Oxooctanoyl-CoA in the cytosol. Hexanoyl-CoA:acetyl-CoA C-acyltransferase (EC 2.3.1.9, 2.3.1.16), encoded by OCPOBL_18985. KEGG R04747; MetaNetX MNXR109092.
- CoA + Benzoyl acetyl-CoA ⇌ H+ + Acetyl-CoA + Benzoyl-CoA in the cytosol. rxn03796 (EC 2.3.1.9, 2.3.1.16), encoded by OCPOBL_18985. KEGG R05506; MetaNetX MNXR109642.
- Acetyl-CoA + Acyl-CoA ⇌ CoA + 3-Oxoacyl-CoA in the cytosol. Acyl-CoA:acetyl-CoA C-acyltransferase (EC 2.3.1.9, 2.3.1.16), encoded by OCPOBL_18985. KEGG R00391; MetaNetX MNXR100928.
- Acetyl-CoA + Lauroyl-CoA ⇌ CoA + 3-Oxotetradecanoyl-CoA in the cytosol. Lauroyl-CoA:acetyl-CoA C-acyltransferase (EC 2.3.1.9, 2.3.1.16), encoded by OCPOBL_18985. KEGG R03858; MetaNetX MNXR95201.
- Acetyl-CoA + OPC6-CoA ⇌ CoA + 3-Oxo-OPC8-CoA in the cytosol. rxn07681 (EC 2.3.1.9, 2.3.1.16), encoded by OCPOBL_18985. KEGG R07891; MetaNetX MNXR111474.
- Acetyl-CoA + OPC4-CoA ⇌ CoA + 3-Oxo-OPC6-CoA in the cytosol. rxn07685 (EC 2.3.1.9, 2.3.1.16), encoded by OCPOBL_18985. KEGG R07895; MetaNetX MNXR111478.
- Acetyl-CoA + (+)-7-Isojasmonic acid CoA ⇌ CoA + 3-Oxo-OPC4-CoA in the cytosol. rxn07689 (EC 2.3.1.9, 2.3.1.16), encoded by OCPOBL_18985. KEGG R07899; MetaNetX MNXR111482.
- Acetyl-CoA + (4Z,7Z,10Z,13Z,16Z,19Z)-Docosahexaenoyl-CoA ⇌ CoA + (6Z,9Z,12Z,15Z,18Z,21Z)-3-Oxotetracosahexa-6,9,12,15,18,21-enoyl-CoA in the cytosol. rxn07727 (EC 2.3.1.9, 2.3.1.16), encoded by OCPOBL_18985. KEGG R07937; MetaNetX MNXR111520.
- Acetyl-CoA + (4Z,7Z,10Z,13Z,16Z)-Docosapentaenoyl-CoA ⇌ CoA + (6Z,9Z,12Z,15Z,18Z)-3-Oxotetracosapenta-6,9,12,15,18-enoyl-CoA in the cytosol. rxn07743 (EC 2.3.1.9, 2.3.1.16), encoded by OCPOBL_18985. KEGG R07953; MetaNetX MNXR111536.
- CoA + 7-Methyl-3-oxo-6-octenoyl-CoA ⇌ Acetyl-CoA + 5-Methylhex-4-enoyl-CoA in the cytosol. 7-methyl-3-oxo-6-octenoyl-CoA:acetyl-CoA C-acyltransferase (EC 2.3.1.9, 2.3.1.16), encoded by OCPOBL_18985. KEGG R08091; MetaNetX MNXR111670.
- CoA + 5-Methyl-3-oxo-4-hexenoyl-CoA ⇌ H+ + Acetyl-CoA + Dimethylacryloyl-CoA in the cytosol. 3-methylcrotonyl-CoA:acetyl-CoA C-acyltransferase (EC 2.3.1.9, 2.3.1.16), encoded by OCPOBL_18985. KEGG R08095; MetaNetX MNXR111674.
- CoA + 3alpha,7alpha-Dihydroxy-5beta-24-oxocholestanoyl-CoA → Propionyl-CoA + Chenodeoxyglycocholoyl-CoA in the cytosol. acetyl-CoA C-acyltransferase, putative / 3-ketoacyl-CoA thiolase, putative (EC 2.3.1.9, 2.3.1.16), encoded by OCPOBL_18985.
- CoA + 3-Oxostearoyl-CoA → H+ + Acetyl-CoA + Palmitoyl-CoA in the cytosol. 3-ketoacyl-CoA thiolase (EC 2.3.1.9, 2.3.1.16), encoded by OCPOBL_18985.